MEint885_SEED_model (joshamilton/Hamilton_acI_2017): Terpenoid backbone biosynthesis
Organism: an organism or community that the file does not name
5 reactions and 4 genes.
The model file names no subsystems; reactions are grouped by the subsystem or pathway that their identifiers have in BiGG, VMH, KEGG or MetaCyc, so a group may be only a fragment of its pathway.

1. ATP: 4-(Cytidine 5'-diphospho)-2-C-methyl-D-erythritol (rxn03908_c0), EC 2.7.1.148
   4--cytidine5-diphospho-2-C-methyl-D-erythritol + ATP <-> 2-phospho-4--cytidine5-diphospho-2-C-methyl-D-erythritol + ADP  (cytosol_0)
   Genes: MEint885_CDS_1044

2. 1-Deoxy-D-xylulose-5-phosphate isomeroreductase (rxn03958_c0), EC 1.1.1.267
   NADP + 2-C-methyl-D-erythritol4-phosphate <-> H+ + 1-deoxy-D-xylulose5-phosphate + NADPH  (cytosol_0)
   Genes: MEint885_CDS_1602 or MEint885_CDS_1591

3. Dimethylallyl-diphosphate:isopentenyl-diphosphate (rxn01213_c0), EC 2.5.1.1
   Isopentenyldiphosphate + DMAPP -> PPi + Geranyldiphosphate  (cytosol_0)
   Genes: unknown genes and MEint885_CDS_1024 and unknown gene

4. Geranyl-diphosphate:isopentenyl-diphosphate geranyltrans-transferase (rxn01466_c0), EC 2.5.1.1
   Isopentenyldiphosphate + Geranyldiphosphate -> PPi + Farnesyldiphosphate  (cytosol_0)
   Genes: unknown genes and MEint885_CDS_1024 and unknown gene

5. trans,trans-Farnesyl-diphosphate:isopentenyl-diphosphate (rxn01486_c0), EC 2.5.1.29
   Isopentenyldiphosphate + Farnesyldiphosphate -> Geranylgeranyl diphosphate + PPi  (cytosol_0)
   Genes: MEint885_CDS_1024

Genes: MEint885_CDS_1024, MEint885_CDS_1044, MEint885_CDS_1602, MEint885_CDS_1591